Cardiolipin Biosynthesis CL(i-12:0/14:0/25:0/25:0) (SMP0231066)

Organism: Homo sapiens
Category: Metabolite Pathway / Metabolic

Description
Cardiolipin (CL) is an important component of the inner mitochondrial membrane where it constitutes about 20% of the total lipid composition. It is essential for the optimal function of numerous enzymes that are involved in mitochondrial energy metabolism (Wikipedia). Cardiolipin biosynthesis occurs mainly in the mitochondria, but there also exists an alternative synthesis route for CDP-diacylglycerol that takes place in the endoplasmic reticulum. This second route may supplement this pathway. All membrane-localized enzymes are coloured dark green in the image. First, dihydroxyacetone phosphate (or glycerone phosphate) from glycolysis is used by the cytosolic enzyme glycerol-3-phosphate dehydrogenase [NAD(+)] to synthesize sn-glycerol 3-phosphate. Second, the mitochondrial outer membrane enzyme glycerol-3-phosphate acyltransferase esterifies an acyl-group to the sn-1 position of sn-glycerol 3-phosphate to form 1-acyl-sn-glycerol 3-phosphate (lysophosphatidic acid or LPA). Third, the enzyme 1-acyl-sn-glycerol-3-phosphate acyltransferase converts LPA into phosphatidic acid (PA or 1,2-diacyl-sn-glycerol 3-phosphate) by esterifying an acyl-group to the sn-2 position of the glycerol backbone. PA is then transferred to the inner mitochondrial membrane to continue cardiolipin synthesis. Fourth, magnesium-dependent phosphatidate cytidylyltransferase catalyzes the conversion of PA into CDP-diacylglycerol. Fifth, CDP-diacylglycerol--glycerol-3-phosphate 3-phosphatidyltransferase synthesizes phosphatidylglycerophosphate (PGP). Sixth, phosphatidylglycerophosphatase and protein-tyrosine phosphatase dephosphorylates PGP to form phosphatidylglycerol (PG). Last, cardiolipin synthase catalyzes the synthesis of cardiolipin by transferring a phosphatidyl group from a second CDP-diacylglycerol to PG. It requires a divalent metal cation cofactor.

Proteins
Glycerol-3-phosphate dehydrogenase [NAD(+)], cytoplasmic (GPD1, P21695); 1-Acyl-sn-glycerol-3-phosphate acyltransferase epsilon (AGPAT5, Q9NUQ2); Phosphatidate cytidylyltransferase 2 (CDS2, O95674); CDP-diacylglycerol--glycerol-3-phosphate 3-phosphatidyltransferase, mitochondrial (PGS1, Q32NB8); Phosphatidylglycerophosphatase and protein-tyrosine phosphatase 1 (PTPMT1, Q8WUK0); Cardiolipin synthase (CRLS1, Q9UJA2); Glycerol-3-phosphate acyltransferase

Genes in the diagram
GPAM

Metabolites
CDP-DG(25:0/25:0); Coenzyme A; Cytidine monophosphate; Cytidine triphosphate; Dihydroxyacetone phosphate; Glycerol 3-phosphate; Hydrogen Ion; Isododecanoyl-CoA; LysoPA(i-12:0/0:0); NAD; NADH; PG(16:0/16:0); Phosphate; Pyrophosphate; Tetradecanoyl-CoA ; Water

Reactions among these elements
1. Dihydroxyacetone phosphate + NADH => Glycerol 3-phosphate + NAD; enzyme: Glycerol-3-phosphate dehydrogenase [NAD(+)], cytoplasmic (GPD1)
2. Isododecanoyl-CoA + Glycerol 3-phosphate => Coenzyme A + LysoPA(i-12:0/0:0); enzyme: Glycerol-3-phosphate acyltransferase (GPAM)

References
PMID 16678169, PMID 21173190, PMID 22409430, PMID 18238778, PMID 24549054, PMID 7772607, PMID 14702039, PMID 17974005